# Cardiolipin Biosynthesis CL(20:4(5Z,8Z,11Z,14Z)/18:4(6Z,9Z,12Z,15Z)/22:5(4Z,7Z,10Z,13Z,16Z)/16:1(9Z)) (SMP0707721)

Organism: Rattus norvegicus
Category: Metabolite Pathway / Metabolic

## Description
Cardiolipin (CL) is an important component of the inner mitochondrial membrane where it constitutes about 20% of the total lipid composition. It is essential for the optimal function of numerous enzymes that are involved in mitochondrial energy metabolism (Wikipedia). Cardiolipin biosynthesis occurs mainly in the mitochondria, but there also exists an alternative synthesis route for CDP-diacylglycerol that takes place in the endoplasmic reticulum. This second route may supplement this pathway. All membrane-localized enzymes are coloured dark green in the image. First, dihydroxyacetone phosphate (or glycerone phosphate) from glycolysis is used by the cytosolic enzyme glycerol-3-phosphate dehydrogenase [NAD(+)] to synthesize sn-glycerol 3-phosphate. Second, the mitochondrial outer membrane enzyme glycerol-3-phosphate acyltransferase esterifies an acyl-group to the sn-1 position of sn-glycerol 3-phosphate to form 1-acyl-sn-glycerol 3-phosphate (lysophosphatidic acid or LPA). Third, the enzyme 1-acyl-sn-glycerol-3-phosphate acyltransferase converts LPA into phosphatidic acid (PA or 1,2-diacyl-sn-glycerol 3-phosphate) by esterifying an acyl-group to the sn-2 position of the glycerol backbone. PA is then transferred to the inner mitochondrial membrane to continue cardiolipin synthesis. Fourth, magnesium-dependent phosphatidate cytidylyltransferase catalyzes the conversion of PA into CDP-diacylglycerol. Fifth, CDP-diacylglycerol--glycerol-3-phosphate 3-phosphatidyltransferase synthesizes phosphatidylglycerophosphate (PGP). Sixth, phosphatidylglycerophosphatase and protein-tyrosine phosphatase dephosphorylates PGP to form phosphatidylglycerol (PG). Last, cardiolipin synthase catalyzes the synthesis of cardiolipin by transferring a phosphatidyl group from a second CDP-diacylglycerol to PG. It requires a divalent metal cation cofactor.

## References
PMID 15057822, PMID 22673903, PMID 15489334, PMID 15632090